isoprene biosynthesis II (engineered) in Streptococcus parasanguinis ATCC 15912
Subsystem of Generated by homology with MetaCyc database (JunGeng/Microbiota-D3), a genome-scale metabolic model of Streptococcus parasanguinis ATCC 15912. It holds 3 reactions and 3 genes.

1. hydroxymethylglutaryl CoA synthase;hydroxymethylglutaryl-CoA synthase;hydroxymethyl glutaryl-CoA synthase, EC 2.3.3.10
   acetoacetyl-CoA + acetyl-CoA + H2O ⇌ (S)-3-hydroxy-3-methylglutaryl-CoA + CoA + H+  (system)
   Genes: HMPREF0833_RS06010
   Rhea 10191; KEGG R01978

2. diphosphomevalonate decarboxylase;mevalonate diphosphate decarboxylase, EC 4.1.1.33
   ATP + (R)-mevalonate diphosphate → ADP + CO2 + isopentenyl diphosphate + phosphate  (system)
   Genes: mvaD
   Rhea 23733; KEGG R01121

3. isopentenyl-diphosphate Delta-isomerase;isopentenyl-diphosphate delta-isomerase;isopentenyl diphosphate isomerase;isopentenyl pyrophosphate isomerase;IPP isomerase, EC 5.3.3.2
   isopentenyl diphosphate ⇌ dimethylallyl diphosphate  (system)
   Genes: fni
   Rhea 23287; KEGG R01123

Genes: fni, HMPREF0833_RS06010, mvaD